Cardiolipin Biosynthesis CL(10:0/16:0/23:0/25:0) (SMP0178247, PW179939)

Organism: Homo sapiens
Category: Metabolic

Description:
Cardiolipin (CL) is an important component of the inner mitochondrial membrane where it constitutes about 20% of the total lipid composition. It is essential for the optimal function of numerous enzymes that are involved in mitochondrial energy metabolism (Wikipedia). Cardiolipin biosynthesis occurs mainly in the mitochondria, but there also exists an alternative synthesis route for CDP-diacylglycerol that takes place in the endoplasmic reticulum. This second route may supplement this pathway. All membrane-localized enzymes are coloured dark green in the image. First, dihydroxyacetone phosphate (or glycerone phosphate) from glycolysis is used by the cytosolic enzyme glycerol-3-phosphate dehydrogenase [NAD(+)] to synthesize sn-glycerol 3-phosphate. Second, the mitochondrial outer membrane enzyme glycerol-3-phosphate acyltransferase esterifies an acyl-group to the sn-1 position of sn-glycerol 3-phosphate to form 1-acyl-sn-glycerol 3-phosphate (lysophosphatidic acid or LPA). Third, the enzyme 1-acyl-sn-glycerol-3-phosphate acyltransferase converts LPA into phosphatidic acid (PA or 1,2-diacyl-sn-glycerol 3-phosphate) by esterifying an acyl-group to the sn-2 position of the glycerol backbone. PA is then transferred to the inner mitochondrial membrane to continue cardiolipin synthesis. Fourth, magnesium-dependent phosphatidate cytidylyltransferase catalyzes the conversion of PA into CDP-diacylglycerol. Fifth, CDP-diacylglycerol--glycerol-3-phosphate 3-phosphatidyltransferase synthesizes phosphatidylglycerophosphate (PGP). Sixth, phosphatidylglycerophosphatase and protein-tyrosine phosphatase dephosphorylates PGP to form phosphatidylglycerol (PG). Last, cardiolipin synthase catalyzes the synthesis of cardiolipin by transferring a phosphatidyl group from a second CDP-diacylglycerol to PG. It requires a divalent metal cation cofactor.

References:
PMID 16678169, PMID 21173190, PMID 22409430, PMID 18238778, PMID 16460752, PMID 24549054, PMID 7772607, PMID 14702039, PMID 17974005